Cardiolipin Biosynthesis CL(22:5(4Z,7Z,10Z,13Z,16Z)/20:5(5Z,8Z,11Z,14Z,17Z)/22:5(7Z,10Z,13Z,16Z,19Z)/20:5(5Z,8Z,11Z,14Z,17Z)) (SMP0338334)

Organism: Mus musculus
Category: Metabolite Pathway / Metabolic

Description:
Cardiolipin (CL) is an important component of the inner mitochondrial membrane where it constitutes about 20% of the total lipid composition. It is essential for the optimal function of numerous enzymes that are involved in mitochondrial energy metabolism (Wikipedia). Cardiolipin biosynthesis occurs mainly in the mitochondria, but there also exists an alternative synthesis route for CDP-diacylglycerol that takes place in the endoplasmic reticulum. This second route may supplement this pathway. All membrane-localized enzymes are coloured dark green in the image. First, dihydroxyacetone phosphate (or glycerone phosphate) from glycolysis is used by the cytosolic enzyme glycerol-3-phosphate dehydrogenase [NAD(+)] to synthesize sn-glycerol 3-phosphate. Second, the mitochondrial outer membrane enzyme glycerol-3-phosphate acyltransferase esterifies an acyl-group to the sn-1 position of sn-glycerol 3-phosphate to form 1-acyl-sn-glycerol 3-phosphate (lysophosphatidic acid or LPA). Third, the enzyme 1-acyl-sn-glycerol-3-phosphate acyltransferase converts LPA into phosphatidic acid (PA or 1,2-diacyl-sn-glycerol 3-phosphate) by esterifying an acyl-group to the sn-2 position of the glycerol backbone. PA is then transferred to the inner mitochondrial membrane to continue cardiolipin synthesis. Fourth, magnesium-dependent phosphatidate cytidylyltransferase catalyzes the conversion of PA into CDP-diacylglycerol. Fifth, CDP-diacylglycerol--glycerol-3-phosphate 3-phosphatidyltransferase synthesizes phosphatidylglycerophosphate (PGP). Sixth, phosphatidylglycerophosphatase and protein-tyrosine phosphatase dephosphorylates PGP to form phosphatidylglycerol (PG). Last, cardiolipin synthase catalyzes the synthesis of cardiolipin by transferring a phosphatidyl group from a second CDP-diacylglycerol to PG. It requires a divalent metal cation cofactor.

Proteins:
Glycerol-3-phosphate dehydrogenase [NAD(+)], cytoplasmic (Gpd1, P13707); Glycerol-3-phosphate dehydrogenase [NAD(+)], cytoplasmic (Gpd1, Q5DTS5); 1-Acyl-sn-glycerol-3-phosphate acyltransferase epsilon (Agpat5, Q9D1E8); 1-acyl-sn-glycerol-3-phosphate acyltransferase epsilon (Agpat5, Q8CGN6); Phosphatidate cytidylyltransferase 2 (Cds2, Q99L43); Phosphatidate cytidylyltransferase 2 (Cds2, Q6NSU1); CDP-diacylglycerol--glycerol-3-phosphate 3-phosphatidyltransferase, mitochondrial (Pgs1, Q8BHF7); CDP-diacylglycerol--glycerol-3-phosphate 3-phosphatidyltransferase, mitochondrial (Pgs1, Q8R4R7); Phosphatidylglycerophosphatase and protein-tyrosine phosphatase 1 (Ptpmt1, Q66GT5); Phosphatidylglycerophosphatase and protein-tyrosine phosphatase 1 (Ptpmt1, Q9D622); Glycerol-3-phosphate acyltransferase; Cardiolipin synthase

Genes in the diagram:
Gpam, Crls1

Metabolites:
Coenzyme A; Cytidine monophosphate; Cytidine triphosphate; Dihydroxyacetone phosphate; Eicosapentaenoyl-CoA; Glycerol 3-phosphate; Hydrogen Ion; LysoPA(22:5(4Z,7Z,10Z,13Z,16Z)/0:0); NAD; NADH; Osbondoyl-CoA; PA(22:5(4Z,7Z,10Z,13Z,16Z)/20:5(5Z,8Z,11Z,14Z,17Z)); PG(16:0/16:0); Phosphate; Pyrophosphate; Water

Reactions among these elements:
1. Dihydroxyacetone phosphate + NADH => Glycerol 3-phosphate + NAD; catalysed by Glycerol-3-phosphate dehydrogenase [NAD(+)], cytoplasmic (Gpd1)
2. Osbondoyl-CoA + Glycerol 3-phosphate => Coenzyme A + LysoPA(22:5(4Z,7Z,10Z,13Z,16Z)/0:0); catalysed by Glycerol-3-phosphate acyltransferase (Gpam)

References:
PMID 3027100, PMID 3755721, PMID 3015943, PMID 1721057, PMID 16682971, PMID 16141072